Fructose and mannose metabolism in an organism or community that the file does not name
Subsystem of bin31.mdl (vicru93/Community-scale-metabolic-modelling-in-AD), a genome-scale metabolic model of an organism or community that the file does not name. It holds 4 reactions and 7 genes.
The model file names no subsystems; reactions are grouped by the subsystem or pathway that their identifiers have in BiGG, VMH, KEGG or MetaCyc, so a group may be only a fragment of its pathway.

1. ATP:D-fructose-1-phosphate 6-phosphotransferase, EC 2.7.1.56
   ATP + D-fructose-1-phosphate => ADP + H+ + D-fructose-1,6-bisphosphate  (cytosol)
   Genes: bin31_IDBA_re-assembly_contigs.fa_assembly.RAST.CDS.40_mRNA and bin31_IDBA_re-assembly_contigs.fa_assembly.RAST.CDS.40

2. ATP:L-rhamnulose 1-phosphotransferase, EC 2.7.1.5
   ATP + L-Rhamnulose => ADP + H+ + L-Rhamnulose 1-phosphate  (cytosol)
   Genes: bin31_IDBA_re-assembly_contigs.fa_assembly.RAST.CDS.480 and bin31_IDBA_re-assembly_contigs.fa_assembly.RAST.CDS.480_mRNA

3. D-Fructose 1-phosphate D-glyceraldehyde-3-phosphate-lyase, EC 4.1.2.13
   D-fructose-1-phosphate <=> Glycerone-phosphate + D-Glyceraldehyde  (cytosol)
   Genes: bin31_IDBA_re-assembly_contigs.fa_assembly.RAST.CDS.811_mRNA and bin31_IDBA_re-assembly_contigs.fa_assembly.RAST.CDS.811

4. L-fucose aldose-ketose-isomerase, EC 5.3.1.3, 5.3.1.25
   L-Fucose <=> L-Fuculose  (cytosol)
   Genes: bin31_IDBA_re-assembly_contigs.fa_assembly.RAST.CDS.1083

Genes: bin31_IDBA_re-assembly_contigs.fa_assembly.RAST.CDS.40_mRNA, bin31_IDBA_re-assembly_contigs.fa_assembly.RAST.CDS.40, bin31_IDBA_re-assembly_contigs.fa_assembly.RAST.CDS.480, bin31_IDBA_re-assembly_contigs.fa_assembly.RAST.CDS.480_mRNA, bin31_IDBA_re-assembly_contigs.fa_assembly.RAST.CDS.811_mRNA, bin31_IDBA_re-assembly_contigs.fa_assembly.RAST.CDS.811, bin31_IDBA_re-assembly_contigs.fa_assembly.RAST.CDS.1083